One subsystem of AGORA2 Escherichia coli P0298942 3, a genome-scale metabolic model of Escherichia coli P0298942 3, version 2.01: 18 reactions and 8 genes.

1. Hydrolysis of L-alanyl-L-aspartate, EC 3.4.11.23
   L-alanyl-L-aspartate + H2O <=> L-alanine + L-aspartate  (cytosol)
   Genes: ECP02989423_RS00790 or ECP02989423_RS24155 or ECP02989423_RS13160 or ECP02989423_RS05285 or ECP02989423_RS01335 or ECP02989423_RS04730 or ECP02989423_RS13875 or (ECP02989423_RS24520 or ECP02989423_RS04730)

2. Hydrolysis of L-alanyl-L-glutamine, EC 3.4.11.23
   L-alanyl-L-glutamine + H2O <=> L-alanine + L-glutamine  (cytosol)
   Genes: ECP02989423_RS00790 or ECP02989423_RS24155 or ECP02989423_RS13160 or ECP02989423_RS05285 or ECP02989423_RS01335 or ECP02989423_RS04730 or ECP02989423_RS13875 or (ECP02989423_RS04730 or ECP02989423_RS24520)

3. Hydrolysis of L-alanyl-L-glutamate, EC 3.4.11.23
   L-alanyl-L-glutamate + H2O <=> L-alanine + L-glutamate  (cytosol)
   Genes: ECP02989423_RS00790 or ECP02989423_RS24155 or ECP02989423_RS13160 or ECP02989423_RS05285 or ECP02989423_RS01335 or ECP02989423_RS04730 or ECP02989423_RS13875 or (ECP02989423_RS04730 or ECP02989423_RS24520)

4. Hydrolysis of L-alanylglycine, EC 3.4.11.23
   L-alanylglycine + H2O <=> L-alanine + Glycine  (cytosol)
   Genes: ECP02989423_RS00790 or ECP02989423_RS24155 or ECP02989423_RS13160 or ECP02989423_RS05285 or ECP02989423_RS01335 or ECP02989423_RS04730 or ECP02989423_RS13875 or (ECP02989423_RS24520 or ECP02989423_RS04730)

5. Hydrolysis of L-alanyl-L-histidine, EC 3.4.11.23
   L-alanyl-L-histidine + H2O <=> L-alanine + L-histidine  (cytosol)
   Genes: ECP02989423_RS00790 or ECP02989423_RS24155 or ECP02989423_RS13160 or ECP02989423_RS05285 or ECP02989423_RS01335 or ECP02989423_RS04730 or ECP02989423_RS13875 or (ECP02989423_RS24520 or ECP02989423_RS04730)

6. Hydrolysis of L-alanyl-L-leucine, EC 3.4.11.23
   L-alanyl-L-leucine + H2O <=> L-alanine + L-leucine  (cytosol)
   Genes: ECP02989423_RS00790 or ECP02989423_RS24155 or ECP02989423_RS13160 or ECP02989423_RS05285 or ECP02989423_RS01335 or ECP02989423_RS04730 or ECP02989423_RS13875 or (ECP02989423_RS04730 or ECP02989423_RS24520)

7. Hydrolysis of L-alanyl-L-threonine, EC 3.4.11.23
   L-alanyl-L-threonine + H2O <=> L-alanine + L-threonine  (cytosol)
   Genes: ECP02989423_RS00790 or ECP02989423_RS24155 or ECP02989423_RS13160 or ECP02989423_RS05285 or ECP02989423_RS01335 or ECP02989423_RS04730 or ECP02989423_RS13875 or (ECP02989423_RS24520 or ECP02989423_RS04730)

8. Hydrolysis of L-methionyl-L-alanine, EC 3.4.11.23
   H2O + L-methionyl-L-alanine <=> L-alanine + L-methionine  (cytosol)
   Genes: ECP02989423_RS00790 or ECP02989423_RS24155 or ECP02989423_RS13160 or ECP02989423_RS05285 or ECP02989423_RS01335 or ECP02989423_RS04730 or ECP02989423_RS13875 or (ECP02989423_RS04730 or ECP02989423_RS24520)

9. Hydrolysis of Glycyl-L-methionine, EC 3.4.11.23
   Glycyl-L-methionine + H2O <=> Glycine + L-methionine  (cytosol)
   Genes: ECP02989423_RS00790 or ECP02989423_RS24155 or ECP02989423_RS13160 or ECP02989423_RS05285 or ECP02989423_RS01335 or ECP02989423_RS04730 or ECP02989423_RS13875 or (ECP02989423_RS24520 or ECP02989423_RS04730)

10. Hydrolysis of Glycyl-L-asparagine, EC 3.4.11.23
   Glycyl-L-asparagine + H2O <=> L-asparagine + Glycine  (cytosol)
   Genes: ECP02989423_RS00790 or ECP02989423_RS24155 or ECP02989423_RS13160 or ECP02989423_RS05285 or ECP02989423_RS01335 or ECP02989423_RS04730 or ECP02989423_RS13875 or (ECP02989423_RS04730 or ECP02989423_RS24520)

11. Hydrolysis of Glycyl-L-aspartate, EC 3.4.11.23
   Glycyl-L-aspartate + H2O <=> L-aspartate + Glycine  (cytosol)
   Genes: ECP02989423_RS00790 or ECP02989423_RS24155 or ECP02989423_RS13160 or ECP02989423_RS05285 or ECP02989423_RS01335 or ECP02989423_RS04730 or ECP02989423_RS13875 or (ECP02989423_RS24520 or ECP02989423_RS04730)

12. Hydrolysis of Glycyl-L-glutamine, EC 3.4.11.23
   Glycyl-L-glutamine + H2O <=> L-glutamine + Glycine  (cytosol)
   Genes: ECP02989423_RS00790 or ECP02989423_RS24155 or ECP02989423_RS13160 or ECP02989423_RS05285 or ECP02989423_RS01335 or ECP02989423_RS04730 or ECP02989423_RS13875 or (ECP02989423_RS24520 or ECP02989423_RS04730)

13. Hydrolysis of Glycyl-L-glutamate, EC 3.4.11.23
   Glycyl-L-glutamate + H2O <=> L-glutamate + Glycine  (cytosol)
   Genes: ECP02989423_RS00790 or ECP02989423_RS24155 or ECP02989423_RS13160 or ECP02989423_RS05285 or ECP02989423_RS01335 or ECP02989423_RS04730 or ECP02989423_RS13875 or (ECP02989423_RS24520 or ECP02989423_RS04730)

14. Hydrolysis of Glycylleucine, EC 3.4.11.2
   Glycylleucine + H2O <=> Glycine + L-leucine  (cytosol)
   Genes: ECP02989423_RS00790 or ECP02989423_RS24155 or ECP02989423_RS13160 or ECP02989423_RS05285 or ECP02989423_RS01335 or ECP02989423_RS04730 or ECP02989423_RS13875 or (ECP02989423_RS24520 or ECP02989423_RS04730)

15. Hydrolysis of Glycylphenylalanine, EC 3.4.11.2
   Glycylphenylalanine + H2O <=> Glycine + L-phenylalanine  (cytosol)
   Genes: ECP02989423_RS00790 or ECP02989423_RS24155 or ECP02989423_RS13160 or ECP02989423_RS05285 or ECP02989423_RS01335 or ECP02989423_RS04730 or ECP02989423_RS13875 or (ECP02989423_RS24520 or ECP02989423_RS04730)

16. Hydrolysis of Prolylglycine, EC 3.4.13.18
   Glycylproline + H2O <=> Glycine + L-proline  (cytosol)
   Genes: ECP02989423_RS00790 or ECP02989423_RS24155 or ECP02989423_RS13160 or ECP02989423_RS05285 or ECP02989423_RS01335 or ECP02989423_RS04730 or ECP02989423_RS13875 or (ECP02989423_RS24520 or ECP02989423_RS04730)

17. Hydrolysis of Glycyl-L-tyrosine, EC 3.4.11.23
   Glycyl-L-tyrosine + H2O <=> Glycine + L-tyrosine  (cytosol)
   Genes: ECP02989423_RS00790 or ECP02989423_RS24155 or ECP02989423_RS13160 or ECP02989423_RS05285 or ECP02989423_RS01335 or ECP02989423_RS04730 or ECP02989423_RS13875 or (ECP02989423_RS04730 or ECP02989423_RS24520)

18. Gly-Cys aminopeptidase
   Gly-Cys + H2O => L-cysteine + Glycine  (cytosol)
   Genes: ECP02989423_RS00790 or ECP02989423_RS24155 or ECP02989423_RS13160 or ECP02989423_RS05285 or ECP02989423_RS01335 or ECP02989423_RS04730 or ECP02989423_RS13875 or (ECP02989423_RS24520 or ECP02989423_RS04730)

Subsystem: Peptide metabolism